Redox Metabolism in Corynebacterium tuscaniense DNF00037
Subsystem of EMBL GEMs Corynebacterium tuscaniense DNF00037, a genome-scale metabolic model of Corynebacterium tuscaniense DNF00037. It holds 5 reactions and 3 genes.
The model file names no subsystems; reactions are grouped by the subsystem or pathway that their identifiers have in BiGG, VMH, KEGG or MetaCyc, so a group may be only a fragment of its pathway.

1. BMNMSHS
   Mycothiol (reduced) + Bimane -> 2 H+ + Bimane conjugated mycothiol (mtb)  (cytosol)

2. Cys-1D-myo-inositol 2-deoxy-D-glucopyranoside synthase
   ATP + L-Cysteine + 1D-myo-inositol 2-deoxy-D-glucopyranoside -> AMP + 2 H+ + Diphosphate + Cys-1D-myo-inositol 2-deoxy-D-glucopyranoside  (cytosol)
   Genes: WP_034663328.1

3. Formyl coa hydrolase, EC 3.1.2.10
   Formyl-CoA + H2O -> CoA + Formate + H+  (cytosol)
   Genes: WP_034665821.1

4. MYCTR
   NADP+ + 2 Mycothiol (reduced) <-> H+ + NADPH + Mycothiol (oxidized - dimer)  (cytosol)
   Genes: WP_034661536.1

5. MYCTR2
   Oxidized glutathione + 2 Mycothiol (reduced) <-> 2 Reduced glutathione + Mycothiol (oxidized - dimer)  (cytosol)
   Genes: WP_034661536.1